Path2Models BMID000000141389: Biosynthesis of unsaturated fatty acids
Organism: Desulfurispirillum indicum (strain ATCC BAA-1389 / S5)
7 reactions and 9 genes.
The model assigns no subsystems; reactions are grouped by the KEGG pathway of their KEGG reaction, so a group may be only a fragment of its pathway. Arrows are two-way because the pipeline did not curate directions.

1. R07764, EC 4.2.1.134
   H2O + (2E)-Octadecenoyl-[acp] <-> 3-Hydroxyoctadecanoyl-[acp]  (intracellular)
   Genes: Selin_0491 or Selin_1621
   KEGG R07764

2. R07763, EC 1.1.1.100
   H(+) + 3-Oxostearoyl-[acp] + NADPH <-> 3-Hydroxyoctadecanoyl-[acp] + NADP(+)  (intracellular)
   Genes: Selin_0492 or Selin_0580
   KEGG R07763

3. R07759, EC 1.1.1.-, 1.1.1.211, 1.1.1.330
   H(+) + 3-oxooctadecanoyl-CoA(4-) + NADPH <-> 3-hydroxyoctadecanoyl-CoA(4-) + NADP(+)  (intracellular)
   Genes: Selin_0492 or Selin_0580
   KEGG R07759

4. R07762, EC 2.3.1.179, 2.3.1.199, 2.3.1.41
   CO(2) + 3-Oxostearoyl-[acp] + holo-[acyl-carrier protein] <-> carboxyacetyl-[acyl-carrier protein] + palmitoyl-[acyl-carrier protein]  (intracellular)
   Genes: Selin_0578 or Selin_0494
   KEGG R07762

5. Oleoyl-CoA hydrolase, EC 3.1.2.-, 3.1.2.2, 3.1.2.20
   H2O + oleoyl-CoA(4-) <-> H(+) + CoA + oleate  (intracellular)
   Genes: Selin_1120
   KEGG R08176

6. Stearoyl-CoA hydrolase, EC 3.1.2.2, 3.1.2.20
   H2O + stearoyl-CoA(4-) <-> H(+) + CoA + stearate  (intracellular)
   Genes: Selin_1120
   KEGG R08174

7. Palmitoyl-CoA hydrolase, EC 3.1.2.2, 3.1.2.22
   H2O + palmitoyl-CoA <-> H(+) + palmitate + CoA  (intracellular)
   Genes: Selin_1120 or Selin_1410 or Selin_1588
   KEGG R01274

Genes: Selin_0491, Selin_1621, Selin_0578, Selin_0494, Selin_0492, Selin_0580, Selin_1120, Selin_1410, Selin_1588